MD3 (SystemsBioinformatics/pub-data): MetaDraft reactions usr-iJN678
Organism: Lactiplantibacillus plantarum WCFS1
32 reactions and 8 genes.

- 3-Oxotetradecanoyl-[acyl-carrier protein] + H+ + Nicotinamide adenine dinucleotide phosphate - reduced → (R)-3-Hydroxytetradecanoyl-[acyl-carrier protein] + Nicotinamide adenine dinucleotide phosphate in the cytosol. 3-oxoacyl-[acyl-carrier-protein] reductase (n-C14:0) (EC 1.1.1.100, 2.3.1.-, 2.3.1.85, 2.3.1.86), encoded by lp_2089 [lp_2089_fabG].
- 3-oxo-cis-myristol-7-eoyl-[acyl-carrier protein] + H+ + Nicotinamide adenine dinucleotide phosphate - reduced → (R)-3-hydroxy-cis-myristol-7-eoyl-[acyl-carrier protein] + Nicotinamide adenine dinucleotide phosphate in the cytosol. 3-oxoacyl-[acyl-carrier-protein] reductase (n-C14:1) (EC 1.1.1.100), encoded by lp_2089 [lp_2089_fabG].
- Biliverdin cytosol + H+ + Nicotinamide adenine dinucleotide phosphate - reduced → Bilirubin cytosol + Nicotinamide adenine dinucleotide phosphate in the cytosol. Nad(p)h biliverdin reductase (EC 1.3.1.24), encoded by lp_2606 [lp_2606_bvdR].
- ATP [cytosol] + H2O [cytosol] + Sucrose [periplasm] → ADP [cytosol] + H+ [cytosol] + Phosphate [cytosol] + Sucrose [cytosol]. Sucrose ABC transporter (periplasm), encoded by lp_3635 [lp_3635_ggtA].
- Reduced glutathione + D-Lactaldehyde + Nicotinamide adenine dinucleotide ⇌ H+ + (R)-S-Lactoylglutathione + Nicotinamide adenine dinucleotide - reduced in the cytosol. D-Lactaldehyde NAD+ oxidoreductase (glutathione-formylating), encoded by lp_3054 [lp_3054_sll0990].
- 3 ADP [cytosol] + 14 H+ [periplasm] + 3 Phosphate [cytosol] → 3 ATP [cytosol] + 3 H2O [cytosol] + 11 H+ [cytosol]. ATP synthase (four protons for one ATP) (periplasm), encoded by lp_2367 [lp_2367_atpD].
- 3-Oxooctadecanoyl-[acyl-carrier protein] + H+ + Nicotinamide adenine dinucleotide phosphate - reduced → (R)-3-Hydroxyoctadecanoyl-[acyl-carrier protein] + Nicotinamide adenine dinucleotide phosphate in the cytosol. 3-oxoacyl-[acyl-carrier-protein] reductase (n-C18:0) (EC 1.1.1.100), encoded by lp_2089 [lp_2089_fabG].
- Acetoacetyl-ACP + H+ + Nicotinamide adenine dinucleotide phosphate - reduced ⇌ (3R)-3-Hydroxyacyl-[acyl-carrier protein] + Nicotinamide adenine dinucleotide phosphate in the cytosol. 3-oxoacyl-[acyl-carrier-protein] reductase (n-C4:0) (EC 1.1.1.100), encoded by lp_2089 [lp_2089_fabG].
- Acetoacetyl-CoA + H+ + Nicotinamide adenine dinucleotide phosphate - reduced → (R)-3-Hydroxybutyryl-CoA + Nicotinamide adenine dinucleotide phosphate in the cytosol. Acetoacetyl CoA reductase (EC 1.1.1.36), encoded by lp_2089 [lp_2089_fabG].
- Glycerol 3-phosphate + OctadecatetraenoilACP → 1-octadec-6-9-12-15-tetraenoyl-sn-glycerol 3-phosphate + Acyl carrier protein in the cytosol. Glycerol-3-phosphate acyltransferase (C18 3), encoded by lp_1842 [lp_1842_sll1973].
- Glycerol 3-phosphate + G-linolenoilACP → 1-octadec-6-9-12trienoyl-sn-glycerol 3-phosphate + Acyl carrier protein in the cytosol. Glycerol-3-phosphate acyltransferase (C18 4), encoded by lp_1842 [lp_1842_sll1973].
- Glycerol 3-phosphate + Cis-octadec-11-enoyl-[acyl-carrier protein] (n-C18:1) → 1-octadec-11-enoyl-sn-glycerol 3-phosphate + Acyl carrier protein in the cytosol. Glycerol-3-phosphate acyltransferase (C18:1) (EC 2.3.1.15), encoded by lp_1629 [lp_1629_b1094].
- ATP [cytosol] + 2-(beta-D-Glucosyl)-sn-glycerol [periplasm] + H2O [cytosol] → ADP [cytosol] + 2-(beta-D-Glucosyl)-sn-glycerol [cytosol] + H+ [cytosol] + Phosphate [cytosol]. Glucosylglycerol ABC transporter (periplasm), encoded by lp_3635 [lp_3635_ggtA].
- Glycerol 3-phosphate + Cis-hexadec-9-enoyl-[acyl-carrier protein] (n-C16:1) → 1-hexadec-9-enoyl-sn-glycerol 3-phosphate + Acyl carrier protein in the cytosol. Glycerol-3-phosphate acyltransferase (C16:1) (EC 2.3.1.15), encoded by lp_1842 [lp_1842_sll1973].
- Glycerol 3-phosphate + Palmitoyl-ACP (n-C16:0ACP) → 1-hexadecanoyl-sn-glycerol 3-phosphate + Acyl carrier protein in the cytosol. Glycerol-3-phosphate acyltransferase (C16:0) (EC 2.3.1.15), encoded by lp_1842 [lp_1842_sll1973].
- 3-Oxododecanoyl-[acyl-carrier protein] + H+ + Nicotinamide adenine dinucleotide phosphate - reduced ⇌ (R)-3-Hydroxydodecanoyl-[acyl-carrier protein] + Nicotinamide adenine dinucleotide phosphate in the cytosol. 3-oxoacyl-[acyl-carrier-protein] reductase (n-C12:0) (EC 1.1.1.100, 2.3.1.-, 2.3.1.85, 2.3.1.86), encoded by lp_2089 [lp_2089_fabG].
- 3-oxo-cis-dodec-5-enoyl-[acyl-carrier protein] + H+ + Nicotinamide adenine dinucleotide phosphate - reduced → (R)-3-hydroxy-cis-dodec-5-enoyl-[acyl-carrier protein] + Nicotinamide adenine dinucleotide phosphate in the cytosol. 3-oxoacyl-[acyl-carrier-protein] reductase (n-C12:1) (EC 1.1.1.100), encoded by lp_2089 [lp_2089_fabG].
- 3-Oxohexadecanoyl-[acyl-carrier protein] + H+ + Nicotinamide adenine dinucleotide phosphate - reduced ⇌ R-3-hydroxypalmitoyl-[acyl-carrier protein] + Nicotinamide adenine dinucleotide phosphate in the cytosol. 3-oxoacyl-[acyl-carrier-protein] reductase (n-C16:0) (EC 1.1.1.100, 2.3.1.-, 2.3.1.85, 2.3.1.86), encoded by lp_2089 [lp_2089_fabG].
- 3-oxo-cis-palm-9-eoyl-[acyl-carrier protein] + H+ + Nicotinamide adenine dinucleotide phosphate - reduced → (R)-3-hydroxy-cis-palm-9-eoyl-[acyl-carrier protein] + Nicotinamide adenine dinucleotide phosphate in the cytosol. 3-oxoacyl-[acyl-carrier-protein] reductase (n-C16:1) (EC 1.1.1.100), encoded by lp_2089 [lp_2089_fabG].
- Glycerol 3-phosphate + Linoleoyl-ACP (n-C18 2ACP) → 1-octadec-9-12-dienoyl-sn-glycerol 3-phosphate + Acyl carrier protein in the cytosol. Glycerol-3-phosphate acyltransferase (C18 2), encoded by lp_1842 [lp_1842_sll1973].
- ATP [cytosol] + Iron (Fe3+) [periplasm] + H2O [cytosol] → ADP [cytosol] + Iron (Fe3+) [cytosol] + H+ [cytosol] + Phosphate [cytosol]. Iron (III) transport via ABC system (periplasm to cytoplasm) (EC 3.6.3.30), encoded by lp_1748 [lp_1748_hitB].
- Glycerol 3-phosphate + Cis-octadec-9-enoyl-[acyl-carrier protein] (n-C18 1) → 1-octadec-9-enoyl-sn-glycerol 3-phosphate + Acyl carrier protein in the cytosol. Glycerol-3-phosphate acyltransferase (C18 1), encoded by lp_1842 [lp_1842_sll1973].
- Glycerol 3-phosphate + A-lineloyl-ACP (n-C18 3ACP) → 1-octadec-9-12-15-trienoyl-sn-glycerol 3-phosphate + Acyl carrier protein in the cytosol. Glycerol-3-phosphate acyltransferase (C18 3), encoded by lp_1842 [lp_1842_sll1973].
- 5,10-Methylenetetrahydrofolate + Nicotinamide adenine dinucleotide → 5,10-Methenyltetrahydrofolate + Nicotinamide adenine dinucleotide - reduced in the cytosol. Methylenetetrahydrofolate dehydrogenase  NAD (EC 1.5.1.15), encoded by lp_2089 [lp_2089_fabG].
- 3 ADP [cytosol] + 14 H+ [compartment u] + 3 Phosphate [cytosol] → 3 ATP [cytosol] + 3 H2O [cytosol] + 11 H+ [cytosol]. ATP synthetase(u), encoded by lp_2367 [lp_2367_atpD].
- 3-Oxooctanoyl-[acyl-carrier protein] + H+ + Nicotinamide adenine dinucleotide phosphate - reduced ⇌ (R)-3-Hydroxyoctanoyl-[acyl-carrier protein] + Nicotinamide adenine dinucleotide phosphate in the cytosol. 3-oxoacyl-[acyl-carrier-protein] reductase (n-C8:0) (EC 1.1.1.100, 2.3.1.-, 2.3.1.85, 2.3.1.86), encoded by lp_2089 [lp_2089_fabG].
- 3-oxo-cis-vacc-11-enoyl-[acyl-carrier protein] + H+ + Nicotinamide adenine dinucleotide phosphate - reduced → (R)-3-hydroxy-cis-vacc-11-enoyl-[acyl-carrier protein] + Nicotinamide adenine dinucleotide phosphate in the cytosol. 3-oxoacyl-[acyl-carrier-protein] reductase (n-C18:1) (EC 1.1.1.100), encoded by lp_2089 [lp_2089_fabG].
- D-Glyceraldehyde + H+ + Nicotinamide adenine dinucleotide - reduced ⇌ Glycerol + Nicotinamide adenine dinucleotide in the cytosol. Alcohol dehydrogenase (glycerol) (EC 1.1.1.21, 1.1.1.72), encoded by lp_3054 [lp_3054_sll0990].
- 3-Oxodecanoyl-[acyl-carrier protein] + H+ + Nicotinamide adenine dinucleotide phosphate - reduced ⇌ (R)-3-Hydroxydecanoyl-[acyl-carrier protein] + Nicotinamide adenine dinucleotide phosphate in the cytosol. 3-oxoacyl-[acyl-carrier-protein] reductase (n-C10:0) (EC 1.1.1.100, 2.3.1.-, 2.3.1.85, 2.3.1.86), encoded by lp_2089 [lp_2089_fabG].
- 3,4-Dihydroxymandelaldehyde + H+ + Nicotinamide adenine dinucleotide - reduced ⇌ 3,4-Dihydroxyphenylethyleneglycol + Nicotinamide adenine dinucleotide in the cytosol. 3,4-Dihydroxyphenylethyleneglycol NAD+ oxidoreductase (EC 1.1.1.1), encoded by lp_3054 [lp_3054_sll0990].
- 3-Oxohexanoyl-[acyl-carrier protein] + H+ + Nicotinamide adenine dinucleotide phosphate - reduced ⇌ (R)-3-Hydroxyhexanoyl-[acyl-carrier protein] + Nicotinamide adenine dinucleotide phosphate in the cytosol. 3-oxoacyl-[acyl-carrier-protein] reductase (n-C6:0) (EC 1.1.1.100, 2.3.1.-, 2.3.1.85, 2.3.1.86), encoded by lp_2089 [lp_2089_fabG].
- Glycerol 3-phosphate + Octadecanoyl-ACP (n-C18:0ACP) → 1-octadecanoyl-sn-glycerol 3-phosphate + Acyl carrier protein in the cytosol. Glycerol-3-phosphate acyltransferase (C18:0) (EC 2.3.1.15), encoded by lp_1842 [lp_1842_sll1973].